One subsystem of AGORA2 Klebsiella pneumoniae subsp pneumoniae KPNIH6, a genome-scale metabolic model of Klebsiella pneumoniae subsp pneumoniae KPNIH6, version 2.01: 16 reactions and 34 genes.
Reactions are grouped by the subsystem they have in other AGORA2 strains.

reaction | equation | compartment | EC | gene rule | PMID
5-Hydroxy-L-Tryptophan Decarboxy-Lyase | 5-hydroxy-L-tryptophan + H+ => CO2 + Serotonin | cytoplasm | 4.1.1.28 | KPNIH6_RS10275 or WP_004151857.1 | -
5-Hydroxykynurenamine Decarboxy-Lyase | 5-hydroxykynurenine + H+ => 5-Hydroxykynurenamine + CO2 | cytoplasm | 4.1.1.28 | WP_004151857.1 or KPNIH6_RS10275 | -
Acetyl Coenzyme A C-Acetyltransferase | 2 Acetyl-CoA <=> Acetoacetyl-CoA + CoA | cytoplasm | 2.3.1.9 | KPNIH6_RS15770 or WP_004151639.1 or KPNIH6_RS23905 or KPNIH6_RS06025 or KPNIH6_RS08005 or KPNIH6_RS19265 or KPNIH6_RS23905 or WP_004152058.1 or KPNIH6_RS20355 or KPNIH6_RS06025 or KPNIH6_RS08005 or KPNIH6_RS19265 or WP_004151578.1 or WP_004151182.1 or KPNIH6_RS15770 or WP_004151558.1 or WP_002913358.1 or WP_002916052.1 | -
anthranilate synthase | chorismate + L-glutamine => anthranilate + L-glutamate + H+ + Pyruvate | cytoplasm | 4.1.3.27 | 1087445.3.3793_2_5.peg or 1087445.3.3794_1.peg | -
anthranilate phosphoribosyltransferase | anthranilate + 5-Phospho-alpha-D-ribose 1-diphosphate => Diphosphate + N-(5-Phospho-D-ribosyl)anthranilate | cytoplasm | 2.4.2.18 | 1087445.3.3793_2_5.peg | -
phosphoribosylanthranilate isomerase | N-(5-Phospho-D-ribosyl)anthranilate <=> 1-(2-Carboxyphenylamino)-1-deoxy-D-ribulose 5-phosphate | cytoplasm | 5.3.1.24 | 1087445.3.3792_9_6.peg | -
indole-3-glycerol-phosphate synthase | 1-(2-Carboxyphenylamino)-1-deoxy-D-ribulose 5-phosphate + H+ => C-(3-Indolyl)-glycerol 3-phosphate + CO2 + H2O | cytoplasm | 4.1.1.48 | 1087445.3.3792_9_6.peg | -
tryptophan synthase (indoleglycerol phosphate) | C-(3-Indolyl)-glycerol 3-phosphate + L-serine => Glyceraldehyde 3-phosphate + H2O + L-tryptophan | cytoplasm | 4.2.1.20 | 1087445.3.3790_10.peg or 1087445.3.3791_11.peg | -
(1S,2R)-1-C-(indol-3-yl)glycerol 3-phosphate | C-(3-Indolyl)-glycerol 3-phosphate <=> Glyceraldehyde 3-phosphate + Indole | cytoplasm | 4.2.1.20 | (KPNIH6_RS09085 and KPNIH6_RS09080) or KPNIH6_RS22200 | -
tryptophan synthase (indole) | Indole + L-serine => H2O + L-tryptophan | cytoplasm | 4.2.1.122, 4.2.1.20 | (KPNIH6_RS09085 and KPNIH6_RS09080) or KPNIH6_RS22200 | -
L-Tryptophan Decarboxy-Lyase | H+ + L-tryptophan => CO2 + Tryptamine | cytoplasm | 4.1.1.28 | KPNIH6_RS10275 or WP_004151857.1 | -
anthranilate synthase 2 | chorismate + Ammonium => anthranilate + H2O + H+ + Pyruvate | cytoplasm | 4.1.3.27 | KPNIH6_RS0128715 and KPNIH6_RS09070 | -
5-(2-Formylethyl)-4,6-dihydroxypicolinate: NADP+ Oxidoreductase | 5-(beta-Formylethyl)-4,6-dihydroxypicolinate + H2O + NADP+ <=> 5-(beta-Carboxyethyl)-4,6-dihydroxypicolinate + 2 H+ + NADPH | cytoplasm | - | WP_002913227.1 or WP_002920570.1 or KPNIH6_RS18535 or WP_002905425.1 or KPNIH6_RS09695 | -
5-(2-Formylethyl)-4,6-dihydroxypicolinate: NAD+ Oxidoreductase | 5-(beta-Formylethyl)-4,6-dihydroxypicolinate + H2O + NAD+ <=> 5-(beta-Carboxyethyl)-4,6-dihydroxypicolinate + 2 H+ + NADH | cytoplasm | - | KPNIH6_RS09695 or KPNIH6_RS18535 or WP_002905425.1 or WP_002920570.1 or WP_002913227.1 | -
Catalase | 2 3-hydroxyanthranilate + 4 O2 => Cinnavalininate + 2 Hydrogen peroxide + 4 H+ + 2 superoxide | cytoplasm | 1.11.1.6 | KPNIH6_RS09200 or KPNIH6_RS09425 | -
Picolinic Acid Decarboxylase | cis,cis-2-amino-3-(3-oxoprop-1-enyl)but-2-enedioate + H+ => 2-aminomuconate 6-semialdehyde(1-) + CO2 | cytoplasm | 4.1.1.45 | WP_002910719.1 or WP_002920331.1 | -

Subsystem: Tryptophan metabolism